SRR9275004.asm1 (Gibbons-Lab/2021_microbiome_course_data): Histidine metabolism
Organism: an organism or community that the file does not name
16 reactions and 13 genes.
The model file names no subsystems; reactions are grouped by the subsystem or pathway that their identifiers have in BiGG, VMH, KEGG or MetaCyc, so a group may be only a fragment of its pathway.

1. Allantoate amidinohydrolase  reversible, EC 3.5.3.4
   Allantoate + H2O <-> (-)-Ureidoglycolate + Urea  (cytosol)
   Rhea 11016, 11017; KEGG R02422; MetaNetX MNXR95767

2. Phosphoribosylpyrophosphate synthetase, EC 2.7.6.1
   ATP + Alpha-D-Ribose 5-phosphate <-> AMP + H+ + 5-Phospho-alpha-D-ribose 1-diphosphate  (cytosol)
   Genes: k141_28_10 or k141_33_77
   MetaNetX MNXR103215

3. ATP phosphoribosyltransferase, EC 2.4.2.17
   ATP + 5-Phospho-alpha-D-ribose 1-diphosphate -> Diphosphate + 1-(5-Phosphoribosyl)-ATP  (cytosol)
   Genes: k141_53_9
   Rhea 18473, 18474; KEGG R01071; MetaNetX MNXR96132

4. Phosphoribosyl-ATP pyrophosphatase, EC 3.6.1.31
   H2O + 1-(5-Phosphoribosyl)-ATP -> H+ + Diphosphate + 1-(5-Phosphoribosyl)-AMP  (cytosol)
   Genes: k141_26_157 or k141_53_10 or k141_65_29
   Rhea 22828, 22829; KEGG R04035; MetaNetX MNXR103155

5. Phosphoribosyl-AMP cyclohydrolase, EC 3.5.4.19
   H2O + 1-(5-Phosphoribosyl)-AMP -> 1-(5-Phosphoribosyl)-5-[(5-phosphoribosylamino)methylideneamino]imidazole-4-carboxamide  (cytosol)
   Genes: k141_26_157 or k141_65_29
   Rhea 20049, 20050; KEGG R04037; MetaNetX MNXR103154

6. 1-(5-phosphoribosyl)-5-[(5-phosphoribosylamino)methylideneamino)imidazole-4-carboxamide isomerase, EC 5.3.1.16
   1-(5-Phosphoribosyl)-5-[(5-phosphoribosylamino)methylideneamino]imidazole-4-carboxamide <-> 5-[(5-phospho-1-deoxyribulos-1-ylamino)methylideneamino]-1-(5-phosphoribosyl)imidazole-4-carboxamide  (cytosol)
   Genes: k141_26_152 or k141_65_28
   Rhea 15469, 15470; KEGG R04640; MetaNetX MNXR103169

7. Imidazole-glycerol-3-phosphate synthase, EC 2.4.2.-, 4.1.3.-
   L-Glutamine + 5-[(5-phospho-1-deoxyribulos-1-ylamino)methylideneamino]-1-(5-phosphoribosyl)imidazole-4-carboxamide -> 5-Amino-1-(5-Phospho-D-ribosyl)imidazole-4-carboxamide + D-erythro-1-(Imidazol-4-yl)glycerol 3-phosphate + L-Glutamate + H+  (cytosol)
   Genes: k141_65_28 or (k141_26_153 and k141_65_28)
   Rhea 24793, 24794; KEGG R04558; MetaNetX MNXR100811

8. Imidazoleglycerol-phosphate dehydratase, EC 4.2.1.19
   D-erythro-1-(Imidazol-4-yl)glycerol 3-phosphate -> H2O + 3-(Imidazol-4-yl)-2-oxopropyl phosphate  (cytosol)
   Genes: k141_26_155
   Rhea 11040, 11041; KEGG R03457; MetaNetX MNXR100813

9. Histidinol-phosphate transaminase, EC 2.6.1.9
   L-Glutamate + 3-(Imidazol-4-yl)-2-oxopropyl phosphate -> 2-Oxoglutarate + L-Histidinol phosphate  (cytosol)
   Genes: k141_26_153 or k141_26_156 or k141_29_74
   Rhea 23744, 23745; KEGG R03243; MetaNetX MNXR95852

10. Histidinol-phosphatase, EC 3.1.3.15
   H2O + L-Histidinol phosphate -> L-Histidinol + Phosphate  (cytosol)
   Genes: k141_26_155
   Rhea 14465, 14466; KEGG R03013; MetaNetX MNXR100642

11. Histidinol dehydrogenase, cytosol, EC 1.1.1.23
   H2O + L-Histidinol + 2 NAD+ -> 3 H+ + L-Histidine + 2 NADH  (cytosol)
   Genes: k141_26_157
   Rhea 20641, 20642; KEGG R01158; MetaNetX MNXR100587

12. Histidase r, EC 4.3.1.3
   L-Histidine -> Ammonium + Urocanate  (cytosol)
   Genes: k141_64_5
   Rhea 21232, 21233; KEGG R01168; MetaNetX MNXR100639

13. Urocanase, EC 4.2.1.49
   H2O + Urocanate -> 4-Imidazolone-5-propanoate  (cytosol)
   Rhea 13101, 13102; KEGG R02914; MetaNetX MNXR105150

14. Histidinol dehydrogenase, EC 1.1.1.23
   H2O + L-Histidinol + 2 NAD+ -> 3 H+ + L-Histidine + 2 NADH  (cytosol)
   Genes: k141_26_157
   Rhea 20641, 20642; KEGG R01158; MetaNetX MNXR100587

15. Histidinol dehydrogenase step (Histidinal forming)
   L-Histidinol + NAD+ <-> H+ + L-histidinal + NADH  (cytosol)
   Genes: k141_26_157

16. Histidinol dehydrogenase (histidine forming)
   H2O + L-histidinal + NAD+ -> 2 H+ + L-Histidine + NADH  (cytosol)
   Genes: k141_26_157